Citrate cycle (TCA cycle) in an organism or community that the file does not name
Subsystem of MEint3864 (celawson87/reverseEcology), a genome-scale metabolic model of an organism or community that the file does not name. It holds 10 reactions and 11 genes.
The model file names no subsystems; reactions are grouped by the subsystem or pathway that their identifiers have in BiGG, VMH, KEGG or MetaCyc, so a group may be only a fragment of its pathway.

- NADP + Isocitrate <-> NADPH + Oxalosuccinate in the cytosol. Isocitrate:NADP+ oxidoreductase (decarboxylating) (EC 1.1.1.42), encoded by MEint3864_CDS_905.
- Oxalosuccinate -> 2-Oxoglutarate in the cytosol. Oxalosuccinate:NADP+ oxidoreductase (decarboxylating) (EC 1.1.1.42, 4.1.1.-), encoded by MEint3864_CDS_905.
- 2-Oxoglutarate + TPP -> 3-Carboxy-1-hydroxypropyl-ThPP in the cytosol. 2-Oxoglutarate:Thiamin diphosphate 2-oxidoreductase(decarboxylating (EC 1.2.4.2), encoded by MEint3864_CDS_1319.
- Lipoamide + 3-Carboxy-1-hydroxypropyl-ThPP <-> TPP + S-Succinyldihydrolipoamide in the cytosol. 3-Carboxy-1-hydroxypropyl-ThPP:lipoamde (EC 1.2.4.2), encoded by MEint3864_CDS_1319.
- NAD + L-Malate <-> NADH + Oxaloacetate in the cytosol. (S)-malate:NAD+ oxidoreductase (EC 1.1.1.299, 1.1.1.37), encoded by MEint3864_CDS_906 or MEint3864_CDS_1586.
- Acetyl-CoA + Oxaloacetate -> CoA + Citrate in the cytosol. Citrate oxaloacetate-lyase ((pro-3S)-CH2COO- -> acetyl-CoA) (EC 2.3.3.1, 2.3.3.16, 2.3.3.3), encoded by MEint3864_CDS_1491 or MEint3864_CDS_1099.
- Citrate <-> cis-Aconitate in the cytosol. citrate hydro-lyase (EC 4.2.1.3, 4.2.1.4), encoded by unknown gene and (MEint3864_CDS_1310 or MEint3864_CDS_996).
- Isocitrate <-> cis-Aconitate in the cytosol. isocitrate hydro-lyase (EC 4.2.1.3), encoded by unknown gene and (MEint3864_CDS_1310 or MEint3864_CDS_996).
- L-Malate <-> Fumarate in the cytosol. (S)-Malate hydro-lyase (EC 4.2.1.2), encoded by MEint3864_CDS_1337.
- ATP + CoA + Succinate <-> ADP + Succinyl-CoA in the cytosol. Succinate:CoA ligase (ADP-forming) (EC 6.2.1.5), encoded by MEint3864_CDS_911 and MEint3864_CDS_910.

Genes: MEint3864_CDS_905, MEint3864_CDS_906, MEint3864_CDS_1586, MEint3864_CDS_1310, MEint3864_CDS_996, MEint3864_CDS_1319, MEint3864_CDS_1337, MEint3864_CDS_1491, MEint3864_CDS_1099, MEint3864_CDS_911, MEint3864_CDS_910